One subsystem of KBase model GCF_001021025.1, a genome-scale metabolic model of Corynebacterium epidermidicanis: 6 reactions and 7 genes.
The model file names no subsystems; reactions are grouped by the subsystem or pathway that their identifiers have in BiGG, VMH, KEGG or MetaCyc, so a group may be only a fragment of its pathway.

- S-Adenosyl-L-methionine + S + Dethiobiotin -> L-Methionine + H+ + BIOT + 5'-Deoxyadenosine in the cytosol. Biotin synthase (EC 2.8.1.6), encoded by CEPID_RS07875.
- NADH + H+ + 2-C-methyl-D-erythritol2-4-cyclodiphosphate -> H2O + NAD + 1-Hydroxy-2-methyl-2-butenyl 4-diphosphate in the cytosol. 2C-methyl-D-erythritol 2,4 cyclodiphosphate dehydratase, encoded by CEPID_RS07490.
- ATP + L-Tyrosine + L-Cysteine + 1-deoxy-D-xylulose5-phosphate -> H2O + CO2 + PPi + AMP + L-Alanine + 2 H+ + 4-Methyl-5--2-phosphoethyl-thiazole + 4-Hydroxy-benzylalcohol in the cytosol. thiazole phosphate synthesis, encoded by CEPID_RS12040 and CEPID_RS05005 and CEPID_RS12045 and CEPID_RS01000.
- S-Adenosyl-L-methionine + 2 H+ + Cobalt-precorrin 2 <-> S-Adenosyl-homocysteine + Cobalt-precorrin 3 in the cytosol. Cobalt-precorrin-2 C(20)-methyltransferase (EC 2.1.1.151), encoded by CEPID_RS06080.
- S-Adenosyl-L-methionine + 2-Demethylmenaquinone 8 -> S-Adenosyl-homocysteine + H+ + Menaquinone 8 in the cytosol. S-adenosylmethione:2-demethylmenaquinone methyltransferase, no gene assigned.
- H2O + NAD + AIR -> NADH + 2 Formate + 4 H+ + 4-Amino-5-phosphomethyl-2-methylpyrimidine in the cytosol. 4-amino-2-methyl-5-phosphomethylpyrimidine synthetase, no gene assigned.

Subsystem: Cofactor and Prosthetic Group Biosynthesis